# Pentose phosphate pathway - Cedecea neteri M006
KEGG pathway cem00030
Organism: Cedecea neteri M006 (Prokaryotes > Bacteria > Enterobacteria > Cedecea)
The steps and any description are KEGG's general ones. This genome's genes are matched to them by orthology.
Class: Metabolism > Carbohydrate metabolism

[Pentose phosphate pathway (Pentose phosphate cycle) (module M00004, complete in this genome)]
(1) beta-D-Glucose 6-phosphate => D-Glucono-1,5-lactone 6-phosphate. beta-D-Glucose 6-phosphate + NADP+ <=> D-Glucono-1,5-lactone 6-phosphate + NADPH + H+ (R02736, EC 1.1.1.363, 1.1.1.49). Catalysed by glucose-6-phosphate 1-dehydrogenase: LH23_19295. Alternatively: beta-D-Glucose 6-phosphate + NAD+ <=> D-Glucono-1,5-lactone 6-phosphate + NADH + H+ (R10907, EC 1.1.1.363). Catalysed by glucose-6-phosphate 1-dehydrogenase: LH23_19295.
(2) D-Glucono-1,5-lactone 6-phosphate => 6-Phospho-D-gluconate. D-Glucono-1,5-lactone 6-phosphate + H2O <=> 6-Phospho-D-gluconate (R02035, EC 3.1.1.31). Catalysed by 6-phosphogluconolactonase: LH23_07450, LH23_11860.
(3) 6-Phospho-D-gluconate => D-Ribulose 5-phosphate. 6-Phospho-D-gluconate + NADP+ <=> D-Ribulose 5-phosphate + CO2 + NADPH + H+ (R01528, EC 1.1.1.44). Catalysed by 6-phosphogluconate dehydrogenase: LH23_20585. Alternatively: 6-Phospho-D-gluconate + NAD+ <=> D-Ribulose 5-phosphate + CO2 + NADH + H+ (R10221, EC 1.1.1.343). Catalysed by 6-phosphogluconate dehydrogenase: LH23_20585.
(4) D-Ribulose 5-phosphate <=> D-Xylulose 5-phosphate (R01529, EC 5.1.3.1). Catalysed by ribulose-phosphate 3-epimerase: LH23_03730.
(5) From the product of step 3: D-Ribulose 5-phosphate <=> D-Ribose 5-phosphate. D-Ribose 5-phosphate <=> D-Ribulose 5-phosphate (R01056, EC 5.3.1.6). Catalysed by ribose 5-phosphate isomerase A: LH23_01745; ribose 5-phosphate isomerase B: LH23_06960, LH23_07955.
(6) D-Ribose 5-phosphate + D-Xylulose 5-phosphate <=> Sedoheptulose 7-phosphate + D-Glyceraldehyde 3-phosphate. Sedoheptulose 7-phosphate + D-Glyceraldehyde 3-phosphate <=> D-Ribose 5-phosphate + D-Xylulose 5-phosphate (R01641, EC 2.2.1.1). Catalysed by transketolase: LH23_01810, LH23_21675, LH23_21680, LH23_22395.
(7) Sedoheptulose 7-phosphate + D-Glyceraldehyde 3-phosphate <=> D-Erythrose 4-phosphate + D-Fructose 6-phosphate (R08575, EC 2.2.1.2). Catalysed by transaldolase: LH23_08660, LH23_22390.
(8) D-Erythrose 4-phosphate + D-Xylulose 5-phosphate <=> D-Fructose 6-phosphate + D-Glyceraldehyde 3-phosphate. D-Fructose 6-phosphate + D-Glyceraldehyde 3-phosphate <=> D-Erythrose 4-phosphate + D-Xylulose 5-phosphate (R01067, EC 2.2.1.1). Catalysed by transketolase: LH23_01810, LH23_21675, LH23_21680, LH23_22395.
(9) D-Fructose 6-phosphate <=> alpha-D-Glucose 6-phosphate. alpha-D-Glucose 6-phosphate <=> D-Fructose 6-phosphate (R13199, EC 5.3.1.9). Catalysed by glucose-6-phosphate isomerase: pgi (LH23_06605).
(10) alpha-D-Glucose 6-phosphate <=> beta-D-Glucose 6-phosphate (R02739, EC 5.3.1.9). Catalysed by glucose-6-phosphate isomerase: pgi.

[Entner-Doudoroff pathway, glucose-6P => glyceraldehyde-3P + pyruvate (module M00008, complete in this genome)]
(1) beta-D-Glucose 6-phosphate => D-Glucono-1,5-lactone 6-phosphate. Reaction R02736 (LH23_19295), as in step 1 of module M00004.
(2) D-Glucono-1,5-lactone 6-phosphate => 6-Phospho-D-gluconate. Reaction R02035 (LH23_07450, LH23_11860), as in step 2 of module M00004.
(3) 6-Phospho-D-gluconate => 2-Dehydro-3-deoxy-6-phospho-D-gluconate. 6-Phospho-D-gluconate <=> 2-Dehydro-3-deoxy-6-phospho-D-gluconate + H2O (R02036, EC 4.2.1.12). Catalysed by phosphogluconate dehydratase: LH23_19290.
(4) 2-Dehydro-3-deoxy-6-phospho-D-gluconate <=> D-Glyceraldehyde 3-phosphate + Pyruvate (R05605, EC 4.1.2.14). Catalysed by 2-dehydro-3-deoxyphosphogluconate aldolase / (4S)-4-hydroxy-2-oxoglutarate aldolase: LH23_19285; 2-dehydro-3-deoxy-phosphogluconate aldolase: LH23_01820.

[Formaldehyde assimilation, ribulose monophosphate pathway (module M00345, partly present)]
(1) D-Ribulose 5-phosphate + Formaldehyde <=> D-arabino-Hex-3-ulose 6-phosphate. Reaction R05338. No gene is listed for this step.
(2) D-arabino-Hex-3-ulose 6-phosphate <=> D-Fructose 6-phosphate (R05339, EC 5.3.1.27). Catalysed by 6-phospho-3-hexuloisomerase: LH23_07975.
(3) D-Fructose 6-phosphate => D-Fructose 1,6-bisphosphate. ATP + D-Fructose 6-phosphate <=> ADP + D-Fructose 1,6-bisphosphate (R00756, EC 2.7.1.11). Catalysed by 6-phosphofructokinase 1: LH23_05705; 6-phosphofructokinase 2: LH23_14610.
(4) D-Fructose 1,6-bisphosphate <=> D-Glyceraldehyde 3-phosphate. D-Fructose 1,6-bisphosphate <=> Glycerone phosphate + D-Glyceraldehyde 3-phosphate (R01068, EC 4.1.2.13). Catalysed by fructose-bisphosphate aldolase, class II: LH23_01795; fructose-bisphosphate aldolase, class I: LH23_20855.

[Further reactions]
  D-Ribose 5-phosphate <=> 5-Phospho-alpha-D-ribose 1-diphosphate. ATP + D-Ribose 5-phosphate <=> AMP + 5-Phospho-alpha-D-ribose 1-diphosphate (R01049, EC 2.7.6.1). Catalysed by ribose-phosphate pyrophosphokinase: LH23_18640.
  2-Dehydro-3-deoxy-D-gluconate => 2-Dehydro-3-deoxy-6-phospho-D-gluconate. ATP + 2-Dehydro-3-deoxy-D-gluconate <=> ADP + 2-Dehydro-3-deoxy-6-phospho-D-gluconate (R01541, EC 2.7.1.45). Catalysed by 2-dehydro-3-deoxygluconokinase: LH23_04775, LH23_04920.
  D-Fructose 1,6-bisphosphate => D-Fructose 6-phosphate. D-Fructose 1,6-bisphosphate + H2O <=> D-Fructose 6-phosphate + Orthophosphate (R00762, EC 3.1.3.11). Catalysed by fructose-1,6-bisphosphatase II: LH23_05740; fructose-1,6-bisphosphatase I: LH23_07860.
  alpha-D-Glucose 6-phosphate <=> beta-D-Fructose 6-phosphate (R02740, EC 5.3.1.9). Catalysed by glucose-6-phosphate isomerase: pgi.
  D-Gluconic acid => 6-Phospho-D-gluconate. ATP + D-Gluconic acid <=> ADP + 6-Phospho-D-gluconate (R01737, EC 2.7.1.12). Catalysed by gluconokinase: gntK (LH23_03970).
  D-Gluconic acid <=> 2-Keto-D-gluconic acid. D-Gluconic acid + NADP+ <=> 2-Keto-D-gluconic acid + NADPH + H+ (R01739, EC 1.1.1.215). Catalysed by glyoxylate/hydroxypyruvate/2-ketogluconate reductase: LH23_04930.
  D-Ribose <=> D-Ribose 5-phosphate. ATP + D-Ribose <=> ADP + D-Ribose 5-phosphate (R01051, EC 2.7.1.15). Catalysed by ribokinase: LH23_05330, LH23_17385.
  alpha-D-Ribose 1-phosphate <=> D-Ribose 5-phosphate (R01057, EC 5.4.2.2, 5.4.2.7). Catalysed by phosphoglucomutase: LH23_11590; phosphopentomutase: LH23_03700, LH23_08520.
  2-Deoxy-D-ribose 1-phosphate <=> 2-Deoxy-D-ribose 5-phosphate (R02749, EC 5.4.2.7). Catalysed by phosphopentomutase: LH23_03700, LH23_08520.
  2-Deoxy-D-ribose 5-phosphate <=> D-Glyceraldehyde 3-phosphate. 2-Deoxy-D-ribose 5-phosphate <=> D-Glyceraldehyde 3-phosphate + Acetaldehyde (R01066, EC 4.1.2.4). Catalysed by deoxyribose-phosphate aldolase: LH23_08510.
  Deoxyribose <=> 2-Deoxy-D-ribose 5-phosphate. 2-Deoxy-D-ribose 5-phosphate + ADP <=> Deoxyribose + ATP (R02750, EC 2.7.1.15). Catalysed by ribokinase: LH23_05330, LH23_17385.
  D-Glucose => D-Glucono-1,5-lactone. D-Glucose + Ubiquinone <=> D-Glucono-1,5-lactone + Ubiquinol (R06620, EC 1.1.5.2). Catalysed by quinoprotein glucose dehydrogenase: LH23_09100.
  D-Ribose 1,5-bisphosphate => 5-Phospho-alpha-D-ribose 1-diphosphate. D-Ribose 1,5-bisphosphate + ATP <=> 5-Phospho-alpha-D-ribose 1-diphosphate + ADP (R06836, EC 2.7.4.23). Catalysed by ribose 1,5-bisphosphokinase: LH23_06980.
  2-Amino-2-deoxy-D-gluconate => D-Glucosaminate-6-phosphate. 2-Amino-2-deoxy-D-gluconate + Protein N(pi)-phospho-L-histidine <=> D-Glucosaminate-6-phosphate + Protein histidine (R10407, EC 2.7.1.203). Catalysed by D-glucosaminate PTS system EIIA component: LH23_01845; D-glucosaminate PTS system EIIB component: LH23_01840; D-glucosaminate PTS system EIIC component: LH23_01835; D-glucosaminate PTS system EIID component: LH23_01830.
  D-Glucosaminate-6-phosphate => 2-Dehydro-3-deoxy-6-phospho-D-gluconate. D-Glucosaminate-6-phosphate <=> 2-Dehydro-3-deoxy-6-phospho-D-gluconate + Ammonia (R10408, EC 4.3.1.29). Catalysed by D-glucosaminate-6-phosphate ammonia-lyase: LH23_01825.

[Modules complete in this genome]
  Pentose phosphate pathway (Pentose phosphate cycle) (M00004)
  PRPP biosynthesis, ribose-5P => PRPP (M00005)
  Pentose phosphate pathway, oxidative phase, glucose-6P => ribulose-5P (M00006)
  Pentose phosphate pathway, non-oxidative phase, fructose-6P => ribose-5P (M00007)
  Entner-Doudoroff pathway, glucose-6P => glyceraldehyde-3P + pyruvate (M00008)
